A KEGG organism pathway
Organism: Vibrio sp. STUT-A11 (Prokaryotes > Bacteria > other Gammaproteobacteria > Vibrio)
Derived from the reference map by orthology, which does not show that the pathway is active here.
Only part of this genome's gene assignments is listed here.

Reaction sequence 1 (genes listed for only part of it)
1) Phosphatidate => CDP-diacylglycerol. Reaction R01799.
2) CDP-diacylglycerol => Phosphatidylserine. CDP-diacylglycerol + L-Serine <=> CMP + Phosphatidylserine (R01800, EC 2.7.8.8). Catalysed by CDP-diacylglycerol---serine O-phosphatidyltransferase: VspSTUT11_01070.
3) Phosphatidylserine => Phosphatidylethanolamine. Phosphatidylserine <=> Phosphatidylethanolamine + CO2 (R02055, EC 4.1.1.65). Catalysed by phosphatidylserine decarboxylase: psd (VspSTUT11_01890).

Further reactions
* sn-Glycerol 3-phosphate <=> Glycerone phosphate. sn-Glycerol 3-phosphate + NAD+ <=> Glycerone phosphate + NADH + H+ (R00842, EC 1.1.1.94). Catalysed by glycerol-3-phosphate dehydrogenase (NAD(P)+): gpsA (VspSTUT11_01830).
* sn-Glycerol 3-phosphate <=> Glycerone phosphate. sn-Glycerol 3-phosphate + NADP+ <=> Glycerone phosphate + NADPH + H+ (R00844, EC 1.1.1.94). Catalysed by glycerol-3-phosphate dehydrogenase (NAD(P)+): gpsA.
* sn-Glycerol 3-phosphate => 1-Acyl-sn-glycerol 3-phosphate. sn-Glycerol 3-phosphate + Acyl-CoA <=> 1-Acyl-sn-glycerol 3-phosphate + CoA (R00851, EC 2.3.1.15). Catalysed by glycerol-3-phosphate O-acyltransferase: plsB (VspSTUT11_00950).
* sn-Glycerol 3-phosphate => 1-Acyl-sn-glycerol 3-phosphate. Acyl phosphate + sn-Glycerol 3-phosphate <=> 1-Acyl-sn-glycerol 3-phosphate + Orthophosphate (R12241, EC 2.3.1.275). Catalysed by acyl phosphate:glycerol-3-phosphate acyltransferase: plsY (VspSTUT11_25920).
* Ethanolamine <=> Acetaldehyde. Ethanolamine <=> Acetaldehyde + Ammonia (R00749, EC 4.3.1.7). Catalysed by ethanolamine ammonia-lyase large subunit: eutB (VspSTUT11_35540); ethanolamine ammonia-lyase small subunit: eutC (VspSTUT11_35550).
* Phosphatidylglycerol => Cardiolipin. 2 Phosphatidylglycerol <=> Cardiolipin + Glycerol (R07390, EC 2.7.8.-). Catalysed by cardiolipin synthase A/B: clsA (VspSTUT11_18650).

Other genes on the map
* VspSTUT11_00710: lysophospholipase L2 [K01048; EC 3.1.1.5]

Name of this pathway: Glycerophospholipid metabolism - Vibrio sp. STUT-A11
KEGG pathway vib00564
Class: Metabolism > Lipid metabolism

Modules complete in this genome
* Phosphatidylethanolamine (PE) biosynthesis, PA => PS => PE (M00093)
